One subsystem of AGORA2 Salmonella enterica subsp enterica serovar Agona str 26 F 98, a genome-scale metabolic model of Salmonella enterica subsp enterica serovar Agona str 26 F 98, version 2.01: 3 reactions and 7 genes.

1. 3-Sulfoalanine Carboxy-Lyase, EC 4.1.1.15, 4.1.1.29
   L-cysteate(1-) + H+ → CO2 + Taurine  (cytosol)
   Genes: WP_000978690.1 or WP_001278580.1
   Rhea 25224; KEGG R01682; MetaNetX MNXR101032

2. L-arginine:taurine amidinotransferase
   L-arginine + Taurine ⇌ Ornithine + Taurocyamine  (cytosol)
   Genes: WP_000130175.1 or SA26_RS23655 or SA26_RS12115 or SA26_RS26700

3. Hypotaurine:NAD+ Oxidoreductase
   H2O + Hypotaurine + NAD+ ⇌ H+ + NADH + Taurine  (cytosol)
   Genes: WP_000160777.1
   MetaNetX MNXR105333

Genes: WP_000978690.1, WP_001278580.1, WP_000130175.1, SA26_RS23655, SA26_RS12115, SA26_RS26700, WP_000160777.1

Subsystem: Taurine and hypotaurine metabolism